One subsystem of 24_shewanella_putrefaciens_gca_002157365 (hariszaf/metabolic_toy_model), a genome-scale metabolic model of an organism or community that the file does not name: 4 reactions and 4 genes.
The model file names no subsystems; reactions are grouped by the subsystem or pathway that their identifiers have in BiGG, VMH, KEGG or MetaCyc, so a group may be only a fragment of its pathway.

1. ATP:D-ribulose-5-phosphate 1-phosphotransferase, EC 2.7.1.19
   ATP + D-Ribulose5-phosphate => ADP + H+ + D-Ribulose 1,5-bisphosphate  (cytosol)
   Genes: ENSB:5eeH8iySzT6srZ1

2. Sedoheptulose 1,7-bisphosphate D-glyceraldehyde-3-phosphate-lyase, EC 4.1.2.-, 4.1.2.13
   Sedoheptulose 1,7-bisphosphate <=> Glycerone-phosphate + D-Erythrose4-phosphate  (cytosol)
   Genes: ENSB:XJQCP34pFdJF4uq

3. D-Fructose 6-phosphate:D-glyceraldehyde-3-phosphate glycolaldehyde transferase, EC 2.2.1.1
   D-fructose-6-phosphate + Glyceraldehyde3-phosphate <=> D-Xylulose5-phosphate + D-Erythrose4-phosphate  (cytosol)
   Genes: ENSB:tfiH7kCo_70LnXK

4. D-fructose-6-phosphate D-erythrose-4-phosphate-lyase (adding phosphate; acetyl-phosphate-forming), EC 4.1.2.22
   Phosphate + D-fructose-6-phosphate => H2O + Acetylphosphate + D-Erythrose4-phosphate  (cytosol)
   Genes: ENSB:L6jftow59f-tRgs

Genes: ENSB:5eeH8iySzT6srZ1, ENSB:XJQCP34pFdJF4uq, ENSB:L6jftow59f-tRgs, ENSB:tfiH7kCo_70LnXK

Subsystem: Carbon fixation in photosynthetic organisms